One subsystem of Prevotella_sp._TF2-5_[PrespTF25_FD]-draft (thh32/MiMiC2), a genome-scale metabolic model of Prevotella sp.: 4 reactions and 2 genes.

1. L-Aspartic acid:oxygen oxidoreductase (deaminating), EC 1.4.3.16
   H2O + L-Aspartate + O2 -> NH3 + Oxaloacetate + H2O2  (cytosol)
   Genes: scaffold00003_159387_157780

2. L-aspartate:oxygen oxidoreductase, EC 1.4.3.16
   L-Aspartate + O2 -> H+ + H2O2 + Iminoaspartate  (cytosol)
   Genes: scaffold00003_159387_157780

3. glycerone phosphate:iminosuccinate alkyltransferase (cyclizing), EC 2.5.1.72
   Iminoaspartate + Glycerone-phosphate -> 2 H2O + Phosphate + Quinolinate  (cytosol)
   Genes: scaffold00005_137249_138139

4. L-aspartate : fumarate oxidoreductase (deaminating), EC 1.4.3.16
   L-Aspartate + Fumarate -> H+ + Iminoaspartate + Succinate  (cytosol)
   Genes: scaffold00003_159387_157780

Genes: scaffold00003_159387_157780, scaffold00005_137249_138139

Subsystem: nicotine biosynthesis